One subsystem of m9-EX_glcn_e:7.44Context_Model (extrevaro/e-merlin), a genome-scale metabolic model of Pseudomonas putida KT2440: 9 reactions and 11 genes.
The model file names no subsystems; reactions are grouped by the subsystem or pathway that their identifiers have in BiGG, VMH, KEGG or MetaCyc, so a group may be only a fragment of its pathway.

reaction | equation | compartment | EC | gene rule | PMID
N  2 methyl 3 5 dinitrophenyl  4 methyl 3 5 dinitroaniline extrusion pump | N 2 methyl 3 5 dinitrophenyl 4 methyl 3 5 dinitroaniline [cytosol] + H+ [periplasm] => N 2 methyl 3 5 dinitrophenyl 4 methyl 3 5 dinitroaniline [extracellular space] + H+ [cytosol] | several | - | PP_3425 and PP_3426 and PP_3427 | -
TNT nitroreductase 4 Hydroxylamino 2 6 dinitrotoluene | H+ + 2 NADPH + 2 4 6 Trinitrotoluene => 4 Hydroxylamino 2 6 dinitrotoluene + H2O + 2 NADP+ | cytosol | - | PP_0920 or PP_1254 or PP_1478 or PP_2486 or PP_2489 or PP_2490 or PP_3173 | -
TNT nitroreductase 4 Hydroxylamino 2 6 dinitrotoluene | H+ + 2 NADH + 2 4 6 Trinitrotoluene => 4 Hydroxylamino 2 6 dinitrotoluene + H2O + 2 NAD+ | cytosol | - | PP_2432 or PP_2486 | -
TNT nitroreductase 2 Hydroxylamino 4 6 dinitrotoluene | H+ + 2 NADPH + 2 4 6 Trinitrotoluene => 2 Hydroxylamino 4 6 dinitrotoluene + H2O + 2 NADP+ | cytosol | - | PP_0920 or PP_1254 or PP_1478 or PP_2486 or PP_2489 or PP_3173 | -
TNT nitroreductase 2 Hydroxylamino 4 6 dinitrotoluene | H+ + 2 NADH + 2 4 6 Trinitrotoluene => 2 Hydroxylamino 4 6 dinitrotoluene + H2O + 2 NAD+ | cytosol | - | PP_2486 | -
TNT nitroreductase Meisenheimer monohydride complex forming | H+ + NADPH + 2 2 4 6 Trinitrotoluene => NADP+ + 2 2 4 6 Trinitrotoluene Meisenheimer monohydride complex | cytosol | - | PP_0920 | -
TNT nitroreductase Meisenheimer dihydride complex forming | H+ + NADPH + 2 2 4 6 Trinitrotoluene Meisenheimer monohydride complex => NADP+ + 2 2 4 6 trinitrotoluene Meisenheimer dihydride complex | cytosol | - | PP_0920 | -
2 4 6 trinitrotoluene extrusion pump | H+ [periplasm] + 2 4 6 Trinitrotoluene [cytosol] => H+ [cytosol] + 2 4 6 Trinitrotoluene [extracellular space] | several | - | PP_3425 and PP_3426 and PP_3427 | -
N N bis 3 5 dinitrotolyl  amine extrusion pump | N N bis 3 5 dinitrotolyl amine [cytosol] + H+ [periplasm] => N N bis 3 5 dinitrotolyl amine [extracellular space] + H+ [cytosol] | several | - | PP_3425 and PP_3426 and PP_3427 | -

Subsystem: Xenobiotic tolerance